One subsystem of KBase model GCF_000568815.1, a genome-scale metabolic model of Sulfurospirillum multivorans DSM 12446: 6 reactions and 6 genes.
The model file names no subsystems; reactions are grouped by the subsystem or pathway that their identifiers have in BiGG, VMH, KEGG or MetaCyc, so a group may be only a fragment of its pathway.

1. D-ribose-5-phosphate aldose-ketose-isomerase, EC 5.3.1.6
   ribose-5-phosphate ⇌ D-Ribulose5-phosphate  (cytosol)
   Genes: SMUL_RS05270

2. D-Ribulose-5-phosphate 3-epimerase, EC 5.1.3.1
   D-Ribulose5-phosphate ⇌ D-Xylulose5-phosphate  (cytosol)
   Genes: SMUL_RS11195

3. D-Xylulose 5-phosphate D-glyceraldehyde-3-phosphate-lyase (adding phosphate; acetyl-phosphate-forming), EC 4.1.2.22, 4.1.2.9
   Phosphate + D-Xylulose5-phosphate → H2O + Glyceraldehyde3-phosphate + Acetylphosphate  (cytosol)
   Genes: SMUL_RS02210

4. sedoheptulose-7-phosphate:D-glyceraldehyde-3-phosphate glyceronetransferase, EC 2.2.1.2
   Glyceraldehyde3-phosphate + Sedoheptulose7-phosphate ⇌ D-fructose-6-phosphate + D-Erythrose4-phosphate  (cytosol)
   Genes: SMUL_RS01425

5. Sedoheptulose-7-phosphate:D-glyceraldehyde-3-phosphate glycolaldehyde transferase, EC 2.2.1.1
   Glyceraldehyde3-phosphate + Sedoheptulose7-phosphate ⇌ ribose-5-phosphate + D-Xylulose5-phosphate  (cytosol)
   Genes: SMUL_RS13290

6. ATP:D-ribose-5-phosphate diphosphotransferase, EC 2.7.6.1
   ATP + ribose-5-phosphate ⇌ AMP + H+ + PRPP  (cytosol)
   Genes: SMUL_RS01965

Subsystem: Pentose phosphate pathway